Organism: Drosophila melanogaster
Category: Metabolic

Description:
A triglyceride (TG, triacylglycerol, TAG, or triacylglyceride) is an ester derived from glycerol and three fatty acids. Triglycerides are the main constituents of body fat in humans and other animals, as well as vegetable fat (Wikipedia). De novo biosynthesis of triglycerides is also known as the phosphatidic acid pathway. All membrane-localized enzymes are coloured dark green in the image. First, dihydroxyacetone phosphate (or glycerone phosphate) from glycolysis is used by the cytoplasmic enzyme glycerol-3-phosphate dehydrogenase [NAD(+)] to synthesize sn-glycerol 3-phosphate. Second, the mitochondrial outer membrane enzyme glycerol-3-phosphate acyltransferase esterifies an acyl-group to the sn-1 position of sn-glycerol 3-phosphate to form 1-acyl-sn-glycerol 3-phosphate (lysophosphatidic acid or LPA). The next three steps are localized to the endoplasmic reticulum membrane. The enzyme 1-acyl-sn-glycerol-3-phosphate acyltransferase converts LPA into phosphatidic acid (1,2-diacyl-sn-glycerol 3-phosphate) by esterifying an acyl-group to the sn-2 position of the glycerol backbone. Next, phosphatidate phosphatase catalyzes the conversion of phosphatidic acid into diacylglycerol. Last, the enzyme diacylglycerol O-acyltransferase synthesizes triacylglycerol from diacylglycerol and a fatty acyl-CoA.

Proteins:
Putative phosphatidate phosphatase (wun, Q9V576); BcDNA.GH07066 (mino, Q9Y137); O-acyltransferase (CG8112, Q8MYW9); 1-acyl-sn-glycerol-3-phosphate acyltransferase (Agpat1, Q9VYJ4); Glycerol-3-phosphate dehydrogenase [NAD(+)], cytoplasmic (Gpdh, Q9VML0)

Metabolites:
Coenzyme A; DG(15:0/16:0/0:0); Dihydroxyacetone phosphate; Glycerol 3-phosphate; Hydrogen Ion; LPA(15:0/0:0); NAD; NADH; PA(15:0/16:0); Palmityl-CoA; Pentadecanoyl-CoA; Phosphate; TG(15:0/16:0/16:0); Water

Reactions and transport:
1. NADH + Dihydroxyacetone phosphate + Hydrogen Ion => NAD + Glycerol 3-phosphate; catalysed by Glycerol-3-phosphate dehydrogenase [NAD(+)], cytoplasmic (Gpdh)
2. Pentadecanoyl-CoA + Glycerol 3-phosphate => Coenzyme A + LPA(15:0/0:0); catalysed by BcDNA.GH07066 (mino)
3. Transport: LPA(15:0/0:0) [Mitochondrial Outer Membrane] => LPA(15:0/0:0) [Endoplasmic Reticulum Membrane]
4. Palmityl-CoA + LPA(15:0/0:0) => Coenzyme A + PA(15:0/16:0); catalysed by 1-acyl-sn-glycerol-3-phosphate acyltransferase (Agpat1)
5. Water + PA(15:0/16:0) => DG(15:0/16:0/0:0) + Phosphate; catalysed by Phosphatidate phosphatase (wun)
6. DG(15:0/16:0/0:0) + Palmityl-CoA => Coenzyme A + TG(15:0/16:0/16:0); catalysed by O-acyltransferase (CG8112)

Linked pathways:
Glycolysis via Dihydroxyacetone phosphate

References:
PMID 8944226, PMID 21676256

Pathway: De Novo Triacylglycerol Biosynthesis TG(15:0/16:0/16:0) (SMP0095887, PW096910)